One subsystem of rc_C_griseus (natJimenez/eukaryo_methods), a genome-scale metabolic model of an organism or community that the file does not name: 25 reactions and 45 genes.
The model file names no subsystems; reactions are grouped by the subsystem or pathway that their identifiers have in BiGG, VMH, KEGG or MetaCyc, so a group may be only a fragment of its pathway.

- acetyl-CoA + S-Substituted-L-Cysteines -> CoA + Mercapturates + H+ in the system. cysteine-S-conjugate N-acetyltransferase (EC 2.3.1.80), encoded by EGW02932.1 or EGW02933.1 or EGW02934.1 or EGW02935.1 or EGW09949.1 or EGW09950.1.
- 5-L-GLUTAMYL-L-AMINO-ACID -> 5-oxo-L-proline + L-Amino-Acids in the system. gamma-glutamyl cyclotransferase (EC 4.3.2.9), encoded by EGW09367.1.
- 5-oxo-L-proline + ATP + 2 H2O -> ADP + L-glutamate + H+ + phosphate in the system. 5-oxoprolinase;5-oxo-L-prolinase (EC 3.5.2.9), encoded by EGV92723.1.
- ATP + L-cysteine + L-glutamate -> ADP + gamma-L-glutamyl-L-cysteine + H+ + phosphate in the system. glutamate--L-cysteine ligase;glutamate--cysteine ligase;gamma-glutamylcysteine synthetase;glutamatemdashcysteine ligase;glutamate-cysteine ligase (EC 6.3.2.2), encoded by EGV93968.1 or EGV94179.1.
- ATP + glycine + gamma-L-glutamyl-L-cysteine -> ADP + glutathione + H+ + phosphate in the system. glutathione synthetase (EC 6.3.2.3), encoded by EGW02765.1.
- 2 glutathione + hydrogen peroxide -> glutathione disulfide + 2 H2O in the system. glutathione peroxidase (EC 1.11.1.9), encoded by EGV96141.1 or EGV96142.1 or EGW02209.1 or EGW08823.1 or EGW08942.1.
- 2 glutathione + thiosulfate <-> hydrogen sulfide + glutathione disulfide + H+ + sulfite in the system. thiosulfate:glutathione sulfurtransferase;thiosulfate-glutathione sulfurtransferase (EC 2.8.1.3), encoded by EGW08550.1.
- NADPH + glutathione disulfide + H+ -> 2 glutathione + NADP+ in the system. glutathione reductase (EC 1.8.1.7), encoded by EGV98435.1.
- A-LIPID-HYDROPEROXIDE + 2 glutathione -> Lipid-hydroxy-fatty-acids + glutathione disulfide + H2O in the system. glutathione peroxidase (EC 1.11.1.12), encoded by EGV99484.1.
- glutathione + H2O -> L-cysteinylglycine + L-glutamate in the system. glutathione gamma-glutamate hydrolase;(glutathion gamma-glutamyl hydrolase;glutathione hydrolase (EC 3.4.19.13), encoded by EGW12148.1 or EGW02763.1 or EGW12149.1. PMID 22277648.
- L-cysteinylglycine + H2O -> L-cysteine + glycine in the system. cysteinylglycine dipeptidase;Cys-Gly metallodipeptidase (EC 3.4.13.18), encoded by EGV91697.1 or EGV93241.1 or EGV98387.1 or EGV98389.1 or EGV99181.1 or EGW04142.1 or EGW05268.1 or EGW13948.1 or EGW15127.1.
- R-S-Cysteinylglycine + H2O <-> S-Substituted L-cysteine + glycine in the system. R04951 (EC 3.4.11.1, 3.4.11.2, 3.4.11.23, 3.4.13.-), encoded by EGV98387.1 or EGV91697.1 or EGV93231.1 or EGV98389.1 or EGW15127.1 or EGW05268.1 or EGW04142.1 or EGV99181.1 or EGW13948.1.
- gamma-L-glutamyl-L-cysteine <-> 5-oxo-L-proline + L-cysteine in the system. gamma-L-glutamyl-L-cysteine gamma-glutamyl cyclotransferase (5-oxoproline-forming) (EC 4.3.2.9), encoded by EGW05200.1.
- L-Amino acid + glutathione <-> (5-L-Glutamyl)-L-amino acid + L-cysteinylglycine in the system. glutathione:L-amino-acid 5-glutamyltransferase (EC 2.3.2.2), encoded by EGW12148.1 or EGW02763.1 or EGW12149.1.
- R-S-Glutathione + H2O <-> R-S-Cysteinylglycine + L-glutamate in the system. (5-glutamyl)-peptide:amino-acid 5-glutamyltransferase (EC 2.3.2.2), encoded by EGW12148.1 or EGW02763.1 or EGW12149.1.
- glutathione + RX -> HX + S-Substituted-Glutathione in the system. glutathione S-transferase;glutathione transferase (EC 2.5.1.18), no gene assigned.
- (6R)-6-pyruvoyl-5,6,7,8-tetrahydropterin + 2 glutathione -> 2-amino-6-acetyl-3,7,8,9-tetrahydro-3H-pyrimido[4,5-b][1,4]diazepin-4-one + glutathione disulfide + H2O in the system. 2-amino-4-oxo-6-acetyl-7,8-dihydro-3H,9H-pyrimido[4,5-b]-[1,4]diazepine synthase (EC 1.5.4.1), encoded by EGW13751.1.
- NADP+ + D-threo-isocitrate <-> 2-oxoglutarate + CO2 + NADPH in the system. NADP+-dependent isocitrate dehydrogenase;NADP-dependent isocitrate dehydrogenase (EC 1.1.1.42), encoded by EGV91281.1 or EGV94714.1 or EGW05396.1 or EGW13536.1 or EGW14091.1.
- cadaverine + S-adenosyl 3-(methylsulfanyl)propylamine -> S-methyl-5'-thioadenosine + aminopropylcadaverine + H+ in the system. aminopropylcadaverine synthase, encoded by EGW12892.1.
- ROOH + trypanothione -> ROH + trypanothione disulfide + H2O in the system. trypanothione:hydroperoxide oxidoreductase (EC 1.11.1.-), encoded by EGV94592.1 or EGW00605.1 or EGV96726.1.
- L-dehydro-ascorbate + trypanothione <-> L-ascorbate + trypanothione disulfide in the system. R08358, no gene assigned.
- Tryparedoxin disulfide + trypanothione <-> Tryparedoxin + trypanothione disulfide in the system. R08361, no gene assigned.
- ROOH + Tryparedoxin <-> ROH + Tryparedoxin disulfide + H2O in the system. tryparedoxin:hydroperoxide oxidoreductase (EC 1.11.1.-), encoded by EGV94592.1 or EGW00605.1 or EGV96726.1.
- 2'-Deoxyribonucleoside diphosphate + Tryparedoxin disulfide + H2O <-> Ribonucleoside diphosphate + Tryparedoxin in the system. 2'-deoxyribonucleoside-diphosphate:tryparedoxin-disulfide 2'-oxidoreductase (EC 1.17.4.1), encoded by EGV96290.1 or EGW00015.1.
- Ribonucleoside diphosphate + trypanothione -> 2'-Deoxyribonucleoside diphosphate + trypanothione disulfide + H2O in the system. 2'-deoxyribonucleoside-diphosphate:trypanothione-disulfide 2'-oxidoreductase (EC 1.17.4.1), encoded by EGV96290.1 or EGW00015.1.

Genes: EGV91697.1, EGV93241.1, EGV98387.1, EGV98389.1, EGV99181.1, EGW04142.1, EGW05268.1, EGW13948.1, EGW15127.1, EGV96141.1, EGV96142.1, EGW02209.1, EGW08823.1, EGW08942.1, EGV99484.1, EGW02765.1, EGV92723.1, EGW02932.1, EGW02933.1, EGW02934.1, EGW02935.1, EGW09949.1, EGW09950.1, EGV93968.1, EGV94179.1, EGW08550.1, EGV98435.1, EGW09367.1, EGV91281.1, EGV94714.1, EGW05396.1, EGW13536.1, EGW14091.1, EGW12148.1, EGW02763.1, EGW12149.1, EGW13751.1, EGW12892.1, EGW05200.1, EGV93231.1, EGV94592.1, EGW00605.1, EGV96726.1, EGV96290.1, EGW00015.1

Subsystem: Glutathione metabolism